Path2Models BMID000000140724: Amino sugar and nucleotide sugar metabolism
Organism: Bacillus amyloliquefaciens subsp. plantarum CAU B946
38 reactions and 42 genes.
The model assigns no subsystems; reactions are grouped by the KEGG pathway of their KEGG reaction, so a group may be only a fragment of its pathway. Arrows are two-way because the pipeline did not curate directions.

1. UTP:alpha-D-glucose-1-phosphate uridylyltransferase, EC 2.7.7.9
   H(+) + diphosphate(3-) + UDP-D-glucose(2-) <-> H(+) + UTP (3-) + alpha-D-glucose 1-phosphate(2-)  (intracellular)
   Genes: BACAU_1788 or BACAU_3312
   KEGG R00289

2. alpha-D-Glucose 1-phosphate 1,6-phosphomutase, EC 5.4.2.10, 5.4.2.2, 5.4.2.5, 5.4.2.6, 5.4.2.8
   alpha-D-glucose 6-phosphate(2-) <-> alpha-D-glucose 1-phosphate(2-)  (intracellular)
   Genes: BACAU_0917
   KEGG R00959

3. UDP-glucose:alpha-D-galactose-1-phosphate uridylyltransferase, EC 2.7.7.12
   alpha-D-galactose 1-phosphate(2-) + UDP-D-glucose(2-) <-> alpha-D-glucose 1-phosphate(2-) + UDP-alpha-D-galactose  (intracellular)
   Genes: BACAU_1165 or BACAU_3567
   KEGG R00955

4. CTP:alpha-D-glucose-1-phosphate cytidylyltransferase, EC 2.7.7.33
   H(+) + diphosphate(3-) + CDP-D-glucose(2-) <-> H(+) + CTP(3-) + alpha-D-glucose 1-phosphate(2-)  (intracellular)
   Genes: BACAU_0720
   KEGG R00956

5. UDP-glucose 4-epimerase, EC 5.1.3.2
   UDP-D-glucose(2-) <-> UDP-alpha-D-galactose  (intracellular)
   Genes: BACAU_1166 or BACAU_3148 or BACAU_3630
   KEGG R00291

6. UTP:alpha-D-galactose-1-phosphate uridylyltransferase, EC 2.7.7.10
   H(+) + diphosphate(3-) + UDP-alpha-D-galactose <-> H(+) + UTP (3-) + alpha-D-galactose 1-phosphate(2-)  (intracellular)
   Genes: BACAU_1165 or BACAU_3567
   KEGG R00502

7. ATP:D-galactose 1-phosphotransferase, EC 2.7.1.6
   H(+) + alpha-D-galactose 1-phosphate(2-) + ADP <-> ATP + D-galactopyranose  (intracellular)
   Genes: BACAU_1167
   KEGG R01092

8. UTP:N-acetyl-alpha-D-glucosamine-1-phosphate uridylyltransferase, EC 2.7.7.23
   H(+) + diphosphate(3-) + UDP-N-acetyl-alpha-D-glucosamine(2-) <-> H(+) + UTP (3-) + N-acetyl-alpha-D-glucosamine 1-phosphate(2-)  (intracellular)
   Genes: BACAU_0051
   KEGG R00416

9. Acetyl-CoA:D-glucosamine-1-phosphate N-acetyltransferase, EC 2.3.1.157
   H(+) + CoA + N-acetyl-alpha-D-glucosamine 1-phosphate(2-) <-> acetyl-CoA(4-) + alpha-D-glucosamine 1-phosphate(1-)  (intracellular)
   Genes: BACAU_0051
   KEGG R05332

10. acetyl-CoA:D-glucosamine-6-phosphate N-acetyltransferase, EC 2.3.1.4
   H(+) + CoA + N-acetyl-D-glucosamine 6-phosphate <-> acetyl-CoA(4-) + 2-ammonio-2-deoxy-D-glucopyranose 6-phosphate(1-)  (intracellular)
   Genes: BACAU_3249
   KEGG R02058

11. L-glutamine:D-fructose-6-phosphate isomerase (deaminating), EC 2.6.1.16
   L-glutamine zwitterion + beta-D-fructofuranose 6-phosphate(2-) <-> 2-ammonio-2-deoxy-D-glucopyranose 6-phosphate(1-) + L-glutamate  (intracellular)
   Genes: BACAU_0182 or BACAU_0947 or BACAU_3250
   KEGG R00768

12. D-glucosamine-6-phosphate aminohydrolase (ketol isomerizing), EC 3.5.99.6
   H2O + 2-ammonio-2-deoxy-D-glucopyranose 6-phosphate(1-) <-> NH4(+) + beta-D-fructofuranose 6-phosphate(2-)  (intracellular)
   Genes: BACAU_3250 or BACAU_0947 or BACAU_0182
   KEGG R00765

13. alpha-D-Glucose 6-phosphate ketol-isomerase, EC 5.3.1.9
   beta-D-fructofuranose 6-phosphate(2-) <-> alpha-D-glucose 6-phosphate(2-)  (intracellular)
   Genes: BACAU_2870
   KEGG R02740

14. Protein-N(pai)-phosphohistidine:sugar N(pai)-phosphotransferase, EC 2.7.1.69
   2 H(+) + alpha-D-glucose 6-phosphate(2-) + Protein histidine <-> D-glucopyranose + Protein N(pi)-phospho-L-histidine  (intracellular)
   Genes: BACAU_2046
   KEGG R02738

15. Protein-N(pai)-phosphohistidine:sugar N(pai)-phosphotransferase, EC 2.7.1.69
   2 H(+) + N-acetyl-beta-muramate 6-phosphate + Protein histidine <-> N-acetylmuramate + Protein N(pi)-phospho-L-histidine  (intracellular)
   Genes: BACAU_2046
   KEGG R08559

16. Protein-N(pai)-phosphohistidine:sugar N(pai)-phosphotransferase, EC 2.7.1.69
   2 H(+) + 2-ammonio-2-deoxy-D-glucopyranose 6-phosphate(1-) + Protein histidine <-> 2-ammonio-2-deoxy-D-glucopyranose + Protein N(pi)-phospho-L-histidine  (intracellular)
   Genes: BACAU_1340
   KEGG R02631

17. Protein-N(pai)-phosphohistidine:sugar N(pai)-phosphotransferase, EC 2.7.1.69
   2 H(+) + N-acetyl-D-glucosamine 6-phosphate + Protein histidine <-> N-acetyl-D-glucosamine + Protein N(pi)-phospho-L-histidine  (intracellular)
   Genes: BACAU_0762
   KEGG R05199

18. chitobiose N-acetylglucosaminohydrolase, EC 3.2.1.52
   N,N'-diacetylchitobiose + H2O <-> 2 N-acetyl-D-glucosamine  (intracellular)
   Genes: BACAU_0171
   KEGG R00022, R06141

19. ATP:alpha-D-glucose 6-phosphotransferase, EC 2.7.1.1, 2.7.1.2
   H(+) + alpha-D-glucose 6-phosphate(2-) + ADP <-> ATP + alpha-D-glucose  (intracellular)
   Genes: BACAU_2330
   KEGG R01786

20. Polyphosphate:D-glucose 6-phosphotransferase, EC 2.7.1.63
   an oligophosphate + alpha-D-glucose <-> an oligophosphate + alpha-D-glucose 6-phosphate(2-)  (intracellular)
   Genes: BACAU_2330
   KEGG R02189

21. ATP:D-fructose 6-phosphotransferase, EC 2.7.1.1, 2.7.1.4
   H(+) + ADP + beta-D-fructofuranose 6-phosphate(2-) <-> beta-D-fructofuranose + ATP  (intracellular)
   Genes: BACAU_0627 or BACAU_3613
   KEGG R00760, R00867

22. D-mannose-6-phosphate aldose-ketose-isomerase, EC 5.3.1.8
   beta-D-fructofuranose 6-phosphate(2-) <-> D-mannopyranose 6-phosphate(2-)  (intracellular)
   Genes: BACAU_2431 or BACAU_3321 or BACAU_3614
   KEGG R00772, R01819

23. N-Acetyl-D-glucosamine-6-phosphate amidohydrolase, EC 3.5.1.25
   H2O + N-acetyl-D-glucosamine 6-phosphate <-> acetate + 2-ammonio-2-deoxy-D-glucopyranose 6-phosphate(1-)  (intracellular)
   Genes: BACAU_3249
   KEGG R02059

24. D-Glucosamine 1-phosphate 1,6-phosphomutase, EC 5.4.2.10, 5.4.2.2
   alpha-D-glucosamine 1-phosphate(1-) <-> 2-ammonio-2-deoxy-D-glucopyranose 6-phosphate(1-)  (intracellular)
   Genes: BACAU_0181
   KEGG R02060

25. UDP-N-acetyl-D-glucosamine 2-epimerase, EC 3.2.1.-, 3.2.1.183, 5.1.3.14
   H2O + UDP-N-acetyl-alpha-D-glucosamine(2-) <-> H(+) + UDP + N-acetyl-alpha-D-mannosamine  (intracellular)
   Genes: BACAU_3311
   KEGG R00414

26. phosphoenolpyruvate:N-acetyl-D-mannosamine C-(1-carboxyvinyl)transferase (phosphate-hydrolysing, 2-carboxy-2-oxoethyl-forming), EC 2.5.1.56, 4.1.3.19
   H2O + N-acetyl-alpha-D-mannosamine + phosphoenolpyruvate <-> N-acetylneuraminate + phosphate  (intracellular)
   Genes: BACAU_3536
   KEGG R01804

27. UDP-N-acetyl-D-glucosamine 2-epimerase, EC 5.1.3.14
   UDP-N-acetyl-alpha-D-glucosamine(2-) <-> UDP-N-acetyl-alpha-D-mannosamine  (intracellular)
   Genes: BACAU_3311
   KEGG R00420

28. Phosphoenolpyruvate:UDP-N-acetyl-D-glucosamine 1-carboxyvinyl-transferase, EC 2.5.1.7
   UDP-N-acetyl-alpha-D-glucosamine(2-) + phosphoenolpyruvate <-> UDP-N-acetyl-3-O-(1-carboxylatovinyl)-alpha-D-glucosamine + phosphate  (intracellular)
   Genes: BACAU_3426 or BACAU_3460
   KEGG R00660

29. UDP-N-acetylmuramate:NADP+ oxidoreductase, EC 1.1.1.158
   H(+) + NADH(2-) + UDP-N-acetyl-3-O-(1-carboxylatovinyl)-alpha-D-glucosamine <-> UDP-N-acetyl-alpha-D-muramate + NAD(+)  (intracellular)
   Genes: BACAU_1480
   KEGG R03191

30. UDP-glucose:NAD+ 6-oxidoreductase, EC 1.1.1.22
   H2O + UDP-D-glucose(2-) + 2 NAD(+) <-> 3 H(+) + 2 NADH(2-) + UDP-alpha-D-glucuronate(3-)  (intracellular)
   Genes: BACAU_3303 or BACAU_3376
   KEGG R00286

31. UDP-N-acetyl-D-glucosamine:NAD+ 6-oxidoreductase, EC 1.1.1.136
   H2O + UDP-N-acetyl-alpha-D-glucosamine(2-) + 2 NAD(+) <-> 3 H(+) + 2 NADH(2-) + UDP-N-2-acetamido-2-deoxy-alpha-D-glucuronate  (intracellular)
   Genes: BACAU_3150
   KEGG R00421

32. UDP-N-acetylmuramate:NADP+ oxidoreductase, EC 1.1.1.158
   H(+) + UDP-N-acetyl-3-O-(1-carboxylatovinyl)-alpha-D-glucosamine + NADPH <-> NADP(+) + UDP-N-acetyl-alpha-D-muramate  (intracellular)
   Genes: BACAU_1480
   KEGG R03192

33. N-acetylmuramate 6-phosphate hydro-lyase (N-acetyl-D-glucosamine 6-phosphate forming), EC 4.2.1.126
   (R)-lactate + N-acetyl-D-glucosamine 6-phosphate <-> N-acetyl-beta-muramate 6-phosphate + H2O  (intracellular)
   Genes: BACAU_0174
   KEGG R08555

34. CDPglucose 4,6-hydro-lyase, EC 4.2.1.45
   CDP-4-dehydro-6-deoxy-D-glucose(2-) + H2O <-> CDP-D-glucose(2-)  (intracellular)
   Genes: BACAU_0721
   KEGG R02426

35. phosphoenolpyruvate:N-acetyl-D-mannosamine-6-phosphate C-(1-carboxyvinyl)transferase (phosphate-hydrolysing, 2-carboxy-2-oxoethyl-forming), EC 2.5.1.56, 2.5.1.57
   N-acetyl-D-mannosamine-6-phosphate + H2O + phosphoenolpyruvate <-> N-acetylneuraminate-9-phosphate + phosphate  (intracellular)
   Genes: BACAU_3536
   KEGG R04435

36. D-xylose xylohydrolase, EC 3.2.1.37
   H2O + 1,4-beta-D-Xylan <-> D-xylose + 1,4-beta-D-Xylan  (intracellular)
   Genes: BACAU_1703
   KEGG R01433, R06203

37. Chitosan N-acetylglucosaminohydrolase, EC 3.2.1.132
   H2O + chitosan <-> D-glucosaminide + chitosan  (intracellular)
   Genes: BACAU_3000
   KEGG R02833

38. alpha-L-arabinan arabinofuranohydrolase, EC 3.2.1.55
   H2O + Arabinan <-> L-arabinopyranose + Arabinan  (intracellular)
   Genes: BACAU_1771 or BACAU_2573 or BACAU_2595
   KEGG R01762